One subsystem of Bacteroides_ovatus (ChildrenGutMicrobialGEMs), a genome-scale metabolic model of Bacteroides ovatus: 7 reactions.

- (R)-S-Lactoylglutathione <=> GSH + 2-Oxopropanal in the cyrosol. S Lactoylglutathione methylglyoxal lyase isomerizing (EC 4.4.1.5), no gene assigned.
- Formate + Acetyl-CoA <=> CoA + Pyruvate in the cyrosol. Acetyl-CoA:formate C-acetyltransferase (EC 2.3.1.54), no gene assigned.
- 2 Cytochrome c3+ + D-Lactate <=> 2 H+ + Pyruvate + 2 Cytochrome c2+ in the cyrosol. Lactate ferricytochrome c 2 oxidoreductase (EC 1.1.2.4), no gene assigned.
- NAD + D-Lactate <=> H+ + NADH + Pyruvate in the cyrosol. Lactate NAD oxidoreductase (EC 1.1.1.28), no gene assigned.
- H+ + ATP + Phosphate + Pyruvate <=> PPi + Phosphoenolpyruvate + AMP in the cyrosol. ATP:pyruvate,orthophosphate phosphotransferase (EC 2.7.9.1), no gene assigned.
- NADP + L-Malate => CO2 + NADPH + Pyruvate in the cyrosol. (S)-Malate:NADP+ oxidoreductase(oxaloacetate-decarboxylating) (EC 1.1.1.38), no gene assigned.
- H+ + Oxaloacetate => CO2 + Pyruvate in the cyrosol. Oxaloacetate carboxy-lyase (EC 1.1.1.38), no gene assigned.

Subsystem: Pyruvate metabolism